# Metabolic pathways - Pseudomonas putida F1 (part 2 of 10)
KEGG pathway ppf01100
Organism: Pseudomonas putida F1 (Prokaryotes > Bacteria > other Gammaproteobacteria > Pseudomonas)
Genes are placed on KEGG's reference pathway by orthology. The organism may not use every step.

Valine/isoleucine biosynthesis, pyruvate => valine / 2-oxobutanoate => isoleucine (module M00019, complete in this genome):
6. New starting compound: 2-Oxobutanoate <=> (S)-2-Aceto-2-hydroxybutanoate. Pyruvate + 2-Oxobutanoate <=> (S)-2-Aceto-2-hydroxybutanoate + CO2 (R08648, EC 2.2.1.6). Catalysed by acetolactate synthase I/II/III large subunit: Pput_1191, Pput_1484, Pput_2393, Pput_4329, Pput_4544; acetolactate synthase I/III small subunit: Pput_4543.
7. (S)-2-Aceto-2-hydroxybutanoate <=> (R)-3-Hydroxy-3-methyl-2-oxopentanoate (R05069, EC 1.1.1.86). Catalysed by ketol-acid reductoisomerase: Pput_4542.
8. (R)-3-Hydroxy-3-methyl-2-oxopentanoate => (R)-2,3-Dihydroxy-3-methylpentanoate. (R)-2,3-Dihydroxy-3-methylpentanoate + NADP+ <=> (R)-3-Hydroxy-3-methyl-2-oxopentanoate + NADPH + H+ (R05068, EC 1.1.1.86). Catalysed by ketol-acid reductoisomerase: Pput_4542.
9. (R)-2,3-Dihydroxy-3-methylpentanoate <=> (S)-3-Methyl-2-oxopentanoic acid. (R)-2,3-Dihydroxy-3-methylpentanoate <=> (S)-3-Methyl-2-oxopentanoic acid + H2O (R05070, EC 4.2.1.9). Catalysed by dihydroxy-acid dehydratase: Pput_5002.
10. (S)-3-Methyl-2-oxopentanoic acid <=> L-Isoleucine. L-Isoleucine + 2-Oxoglutarate <=> (S)-3-Methyl-2-oxopentanoic acid + L-Glutamate (R02199, EC 2.6.1.42). Catalysed by branched-chain amino acid aminotransferase: Pput_2264.

Heme biosynthesis, plants and bacteria, glutamate => heme (module M00121, complete in this genome):
1. L-Glutamate <=> L-Glutamyl-tRNA(Glu). tRNA(Glu) + L-Glutamate + ATP <=> L-Glutamyl-tRNA(Glu) + Diphosphate + AMP (R05578, EC 6.1.1.17). Catalysed by glutamyl-tRNA synthetase: Pput_3783.
2. L-Glutamyl-tRNA(Glu) <=> (S)-4-Amino-5-oxopentanoate. L-Glutamyl-tRNA(Glu) + NADPH + H+ <=> (S)-4-Amino-5-oxopentanoate + tRNA(Glu) + NADP+ (R04109, EC 1.2.1.70). Catalysed by glutamyl-tRNA reductase: Pput_0760.
3. (S)-4-Amino-5-oxopentanoate <=> 5-Aminolevulinate. 5-Aminolevulinate <=> (S)-4-Amino-5-oxopentanoate (R02272, EC 5.4.3.8). Catalysed by glutamate-1-semialdehyde 2,1-aminomutase: Pput_4660.
4. 5-Aminolevulinate <=> Porphobilinogen. 2 5-Aminolevulinate <=> Porphobilinogen + 2 H2O (R00036, EC 4.2.1.24). Catalysed by porphobilinogen synthase: Pput_2778.
5. Porphobilinogen <=> Hydroxymethylbilane. 4 Porphobilinogen + H2O <=> Hydroxymethylbilane + 4 Ammonia (R00084, EC 2.5.1.61). Catalysed by hydroxymethylbilane synthase: Pput_0208.
6. Hydroxymethylbilane <=> Uroporphyrinogen III. Hydroxymethylbilane <=> Uroporphyrinogen III + H2O (R03165, EC 4.2.1.75). Catalysed by uroporphyrinogen-III synthase: Pput_0209.
7. Uroporphyrinogen III <=> Coproporphyrinogen III. Uroporphyrinogen III <=> Coproporphyrinogen III + 4 CO2 (R03197, EC 4.1.1.37). Catalysed by uroporphyrinogen decarboxylase: Pput_4947.
8. Coproporphyrinogen III <=> Protoporphyrinogen IX. Coproporphyrinogen III + Oxygen <=> Protoporphyrinogen IX + 2 CO2 + 2 H2O (R03220, EC 1.3.3.3). Catalysed by coproporphyrinogen III oxidase: Pput_0089. Alternatively: Coproporphyrinogen III + 2 S-Adenosyl-L-methionine <=> Protoporphyrinogen IX + 2 CO2 + 2 L-Methionine + 2 5'-Deoxyadenosine (R06895, EC 1.3.98.3). Catalysed by oxygen-independent coproporphyrinogen III oxidase: Pput_1604.
9. Protoporphyrinogen IX <=> Protoporphyrin. Protoporphyrinogen IX + 3 Acceptor <=> Protoporphyrin + 3 Reduced acceptor (R12605, EC 1.3.99.-). Catalysed by protoporphyrinogen IX oxidase: Pput_0464.
10. Protoporphyrin <=> Heme. Protoporphyrin + Fe2+ <=> Heme + 2 H+ (R00310, EC 4.98.1.1). Catalysed by protoporphyrin/coproporphyrin ferrochelatase: Pput_0772.

Lysine degradation, bacteria, L-lysine => glutarate => succinate/acetyl-CoA (module M00957, complete in this genome):
1. L-Lysine <=> 5-Aminopentanamide. L-Lysine + Oxygen <=> 5-Aminopentanamide + CO2 + H2O (R00449, EC 1.13.12.2). Catalysed by lysine 2-monooxygenase: Pput_0407.
2. 5-Aminopentanamide <=> 5-Aminopentanoate. 5-Aminopentanamide + H2O <=> 5-Aminopentanoate + Ammonia (R02273, EC 3.5.1.30). Catalysed by 5-aminopentanamidase: Pput_0406.
3. 5-Aminopentanoate <=> 5-Oxopentanoate. 5-Aminopentanoate + 2-Oxoglutarate <=> 5-Oxopentanoate + L-Glutamate (R02274, EC 2.6.1.48). Catalysed by 5-aminovalerate/4-aminobutyrate aminotransferase: Pput_0229.
4. 5-Oxopentanoate <=> Glutarate. 5-Oxopentanoate + NAD+ + H2O <=> Glutarate + NADH + H+ (R02401, EC 1.2.1.20). Catalysed by succinate-semialdehyde dehydrogenase / glutarate-semialdehyde dehydrogenase: Pput_0228.
5. Glutarate + 2-Oxoglutarate <=> (S)-2-Hydroxyglutarate + Succinate. Glutarate + 2-Oxoglutarate + Oxygen <=> (S)-2-Hydroxyglutarate + Succinate + CO2 (R12216, EC 1.14.11.64). Catalysed by glutarate dioxygenase: Pput_2782.
6. (S)-2-Hydroxyglutarate <=> 2-Oxoglutarate. (S)-2-Hydroxyglutarate + Quinone <=> 2-Oxoglutarate + Hydroquinone (R12217, EC 1.1.5.13). Catalysed by (S)-2-hydroxyglutarate dehydrogenase: Pput_2781.
7. From the product of step 4: Glutarate <=> Glutaryl-CoA. Glutarate + Succinyl-CoA <=> Glutaryl-CoA + Succinate (R13035, EC 2.8.3.-). Catalysed by glutaryl-CoA transferase: Pput_0178.
8. Glutaryl-CoA <=> Crotonoyl-CoA. Glutaryl-CoA + Electron-transferring flavoprotein <=> Crotonoyl-CoA + Reduced electron-transferring flavoprotein + CO2 (R02488, EC 1.3.8.6). Catalysed by glutaryl-CoA dehydrogenase: Pput_0177.
9. Crotonoyl-CoA <=> (S)-3-Hydroxybutanoyl-CoA. Reaction R03026 (Pput_2475, Pput_3521, Pput_3606), as in step 26 of module M00087.
10. (S)-3-Hydroxybutanoyl-CoA <=> Acetoacetyl-CoA. Reaction R01975 (Pput_3606), as in step 27 of module M00087.
11. Acetoacetyl-CoA <=> Acetyl-CoA. Reaction R00238 (Pput_0621, Pput_2009, Pput_2403, Pput_3523, Pput_3690, Pput_4498, Pput_3605), as in step 28 of module M00087.

Histidine biosynthesis, PRPP => histidine (module M00026, complete in this genome):
1. 5-Phospho-alpha-D-ribose 1-diphosphate <=> 1-(5-Phospho-D-ribosyl)-ATP. 1-(5-Phospho-D-ribosyl)-ATP + Diphosphate <=> ATP + 5-Phospho-alpha-D-ribose 1-diphosphate (R01071, EC 2.4.2.17). Catalysed by ATP phosphoribosyltransferase: Pput_1004; ATP phosphoribosyltransferase regulatory subunit: Pput_4766.
2. 1-(5-Phospho-D-ribosyl)-ATP <=> Phosphoribosyl-AMP. 1-(5-Phospho-D-ribosyl)-ATP + H2O <=> Phosphoribosyl-AMP + Diphosphate (R04035, EC 3.6.1.31). Catalysed by phosphoribosyl-ATP pyrophosphohydrolase: Pput_4889.
3. Phosphoribosyl-AMP <=> 5-(5-Phospho-D-ribosylaminoformimino)-1-(5-phosphoribosyl)-imidazole-4-carboxamide. Phosphoribosyl-AMP + H2O <=> 5-(5-Phospho-D-ribosylaminoformimino)-1-(5-phosphoribosyl)-imidazole-4-carboxamide (R04037, EC 3.5.4.19). Catalysed by phosphoribosyl-AMP cyclohydrolase: Pput_4888.
4. 5-(5-Phospho-D-ribosylaminoformimino)-1-(5-phosphoribosyl)-imidazole-4-carboxamide <=> N-(5'-Phospho-D-1'-ribulosylformimino)-5-amino-1-(5''-phospho-D-ribosyl)-4-imidazolecarboxamide (R04640, EC 5.3.1.16). Catalysed by phosphoribosylformimino-5-aminoimidazole carboxamide ribotide isomerase: Pput_0312.
5. N-(5'-Phospho-D-1'-ribulosylformimino)-5-amino-1-(5''-phospho-D-ribosyl)-4-imidazolecarboxamide <=> D-erythro-1-(Imidazol-4-yl)glycerol 3-phosphate. N-(5'-Phospho-D-1'-ribulosylformimino)-5-amino-1-(5''-phospho-D-ribosyl)-4-imidazolecarboxamide + L-Glutamine <=> D-erythro-1-(Imidazol-4-yl)glycerol 3-phosphate + 1-(5'-Phosphoribosyl)-5-amino-4-imidazolecarboxamide + L-Glutamate (R04558, EC 4.3.2.10). Catalysed by imidazole glycerol-phosphate synthase subunit HisF: Pput_0313; imidazole glycerol-phosphate synthase subunit HisH: Pput_0310.
6. D-erythro-1-(Imidazol-4-yl)glycerol 3-phosphate <=> 3-(Imidazol-4-yl)-2-oxopropyl phosphate. D-erythro-1-(Imidazol-4-yl)glycerol 3-phosphate <=> 3-(Imidazol-4-yl)-2-oxopropyl phosphate + H2O (R03457, EC 4.2.1.19). Catalysed by imidazoleglycerol-phosphate dehydratase: Pput_0309.
7. 3-(Imidazol-4-yl)-2-oxopropyl phosphate <=> L-Histidinol phosphate. L-Histidinol phosphate + 2-Oxoglutarate <=> 3-(Imidazol-4-yl)-2-oxopropyl phosphate + L-Glutamate (R03243, EC 2.6.1.9). Catalysed by histidinol-phosphate aminotransferase: Pput_1006.
8. L-Histidinol phosphate <=> L-Histidinol. L-Histidinol phosphate + H2O <=> L-Histidinol + Orthophosphate (R03013, EC 3.1.3.15). Catalysed by histidinol-phosphatase: Pput_2557.
9. L-Histidinol <=> L-Histidinal. L-Histidinol + NAD+ <=> L-Histidinal + NADH + H+ (R03012, EC 1.1.1.23). Catalysed by histidinol dehydrogenase: Pput_1005.
10. L-Histidinal <=> L-Histidine. L-Histidinal + H2O + NAD+ <=> L-Histidine + NADH + H+ (R01163, EC 1.1.1.23). Catalysed by histidinol dehydrogenase: Pput_1005.

Lysine biosynthesis, succinyl-DAP pathway, aspartate => lysine (module M00016, complete in this genome):
1. L-Aspartate <=> 4-Phospho-L-aspartate. ATP + L-Aspartate <=> ADP + 4-Phospho-L-aspartate (R00480, EC 2.7.2.4). Catalysed by aspartate kinase: Pput_1442.
2. 4-Phospho-L-aspartate <=> L-Aspartate 4-semialdehyde. L-Aspartate 4-semialdehyde + Orthophosphate + NADP+ <=> 4-Phospho-L-aspartate + NADPH + H+ (R02291, EC 1.2.1.11). Catalysed by aspartate-semialdehyde dehydrogenase: Pput_3770.
3. L-Aspartate 4-semialdehyde <=> (2S,4S)-4-Hydroxy-2,3,4,5-tetrahydrodipicolinate. L-Aspartate 4-semialdehyde + Pyruvate <=> (2S,4S)-4-Hydroxy-2,3,4,5-tetrahydrodipicolinate + H2O (R10147, EC 4.3.3.7). Catalysed by 4-hydroxy-tetrahydrodipicolinate synthase: Pput_1267, Pput_2140, Pput_3706, Pput_5282.
4. (2S,4S)-4-Hydroxy-2,3,4,5-tetrahydrodipicolinate <=> 2,3,4,5-Tetrahydrodipicolinate. 2,3,4,5-Tetrahydrodipicolinate + NAD+ + H2O <=> (2S,4S)-4-Hydroxy-2,3,4,5-tetrahydrodipicolinate + NADH + H+ (R04198, EC 1.17.1.8). Catalysed by 4-hydroxy-tetrahydrodipicolinate reductase: Pput_4591. Alternatively: 2,3,4,5-Tetrahydrodipicolinate + NADP+ + H2O <=> (2S,4S)-4-Hydroxy-2,3,4,5-tetrahydrodipicolinate + NADPH + H+ (R04199, EC 1.17.1.8). Catalysed by 4-hydroxy-tetrahydrodipicolinate reductase: Pput_4591.
5. 2,3,4,5-Tetrahydrodipicolinate <=> N-Succinyl-2-L-amino-6-oxoheptanedioate. Succinyl-CoA + 2,3,4,5-Tetrahydrodipicolinate + H2O <=> CoA + N-Succinyl-2-L-amino-6-oxoheptanedioate (R04365, EC 2.3.1.117). Catalysed by 2,3,4,5-tetrahydropyridine-2,6-dicarboxylate N-succinyltransferase: Pput_4194.
6. N-Succinyl-2-L-amino-6-oxoheptanedioate <=> N-Succinyl-LL-2,6-diaminoheptanedioate. N-Succinyl-LL-2,6-diaminoheptanedioate + 2-Oxoglutarate <=> N-Succinyl-2-L-amino-6-oxoheptanedioate + L-Glutamate (R04475, EC 2.6.1.17). Catalysed by acetylornithine/N-succinyldiaminopimelate aminotransferase: Pput_0398; N-succinyldiaminopimelate aminotransferase: Pput_4189.
7. N-Succinyl-LL-2,6-diaminoheptanedioate <=> LL-2,6-Diaminoheptanedioate. N-Succinyl-LL-2,6-diaminoheptanedioate + H2O <=> Succinate + LL-2,6-Diaminoheptanedioate (R02734, EC 3.5.1.18). Catalysed by succinyl-diaminopimelate desuccinylase: Pput_4199.
8. LL-2,6-Diaminoheptanedioate <=> meso-2,6-Diaminoheptanedioate (R02735, EC 5.1.1.7). Catalysed by diaminopimelate epimerase: Pput_2751, Pput_5137.
9. meso-2,6-Diaminoheptanedioate <=> L-Lysine. meso-2,6-Diaminoheptanedioate <=> L-Lysine + CO2 (R00451, EC 4.1.1.20). Catalysed by diaminopimelate decarboxylase: Pput_3663, Pput_5136.

Methionine biosynthesis, aspartate => homoserine => methionine (module M00017, complete in this genome):
1. L-Aspartate <=> 4-Phospho-L-aspartate. Reaction R00480 (Pput_1442), as in step 1 of module M00016.
2. 4-Phospho-L-aspartate <=> L-Aspartate 4-semialdehyde. Reaction R02291 (Pput_3770), as in step 2 of module M00016.
3. L-Aspartate 4-semialdehyde <=> L-Homoserine. L-Homoserine + NAD+ <=> L-Aspartate 4-semialdehyde + NADH + H+ (R01773, EC 1.1.1.3). Catalysed by homoserine dehydrogenase: Pput_0698, Pput_4251. Alternatively: L-Homoserine + NADP+ <=> L-Aspartate 4-semialdehyde + NADPH + H+ (R01775, EC 1.1.1.3). Catalysed by homoserine dehydrogenase: Pput_0698, Pput_4251.
4. L-Homoserine <=> O-Succinyl-L-homoserine. Succinyl-CoA + L-Homoserine <=> CoA + O-Succinyl-L-homoserine (R01777, EC 2.3.1.46). Catalysed by homoserine O-acetyltransferase/O-succinyltransferase: Pput_4970.
5. O-Succinyl-L-homoserine <=> L-Cystathionine. O-Succinyl-L-homoserine + L-Cysteine <=> L-Cystathionine + Succinate (R03260, EC 2.5.1.48). Catalysed by cystathionine gamma-synthase: Pput_0693.
6. From the product of step 3: L-Homoserine <=> O-Phospho-L-homoserine. ATP + L-Homoserine <=> ADP + O-Phospho-L-homoserine (R01771, EC 2.7.1.39). Catalysed by homoserine kinase type II: Pput_0138.
7. O-Phospho-L-homoserine <=> L-Cystathionine. Reaction R13363. No gene is listed for this step.
8. L-Cystathionine <=> L-Homocysteine. L-Cystathionine + H2O <=> L-Homocysteine + Ammonia + Pyruvate (R01286, EC 4.4.1.13). Catalysed by cysteine-S-conjugate beta-lyase: Pput_1519.
9. L-Homocysteine <=> L-Methionine. 5-Methyltetrahydrofolate + L-Homocysteine <=> Tetrahydrofolate + L-Methionine (R00946, EC 2.1.1.13). Catalysed by 5-methyltetrahydrofolate--homocysteine methyltransferase: Pput_3320. Alternatively: 5-Methyltetrahydropteroyltri-L-glutamate + L-Homocysteine <=> Tetrahydropteroyltri-L-glutamate + L-Methionine (R04405, EC 2.1.1.14). Catalysed by 5-methyltetrahydropteroyltriglutamate--homocysteine methyltransferase: Pput_3054, Pput_4499.

Cobalamin biosynthesis, cobyrinate a,c-diamide => cobalamin (module M00122, complete in this genome):
1. Cob(II)yrinate a,c diamide <=> Adenosyl cobyrinate a,c diamide. 2 ATP + 2 Cob(II)yrinate a,c diamide + [Reduced NADPH---hemoprotein reductase] <=> 2 Triphosphate + 2 Adenosyl cobyrinate a,c diamide + [Oxidized NADPH---hemoprotein reductase] (R12184, EC 2.5.1.17). Catalysed by cob(I)alamin adenosyltransferase: Pput_4375; cob(I)alamin adenosyltransferase: Pput_4047.
2. Adenosyl cobyrinate a,c diamide <=> Adenosyl cobyrinate hexaamide. Adenosyl cobyrinate a,c diamide + 4 L-Glutamine + 4 ATP + 4 H2O <=> Adenosyl cobyrinate hexaamide + 4 L-Glutamate + 4 Orthophosphate + 4 ADP (R05225, EC 6.3.5.10). Catalysed by adenosylcobyric acid synthase: Pput_4042.
3. Adenosyl cobyrinate hexaamide <=> Adenosyl cobinamide. ATP + Adenosyl cobyrinate hexaamide + (R)-1-Aminopropan-2-ol <=> ADP + Orthophosphate + Adenosyl cobinamide (R07302, EC 6.3.1.10). Catalysed by cobalamin biosynthesis protein CobC: Pput_4043; adenosylcobinamide-phosphate synthase: Pput_4044.
4. Adenosyl cobinamide <=> Adenosyl cobinamide phosphate. Adenosyl cobinamide + ATP <=> Adenosyl cobinamide phosphate + ADP (R05221, EC 2.7.1.156). Catalysed by adenosylcobinamide kinase / adenosylcobinamide-phosphate guanylyltransferase: Pput_4041. Alternatively: Adenosyl cobinamide + GTP <=> Adenosyl cobinamide phosphate + GDP (R06558, EC 2.7.1.156). Catalysed by adenosylcobinamide kinase / adenosylcobinamide-phosphate guanylyltransferase: Pput_4041.
- Alternative to steps 3-4: Adenosyl cobyrinate hexaamide <=> Adenosyl cobinamide phosphate. Adenosyl cobyrinate hexaamide + D-1-Aminopropan-2-ol O-phosphate + ATP <=> Adenosyl cobinamide phosphate + ADP + Orthophosphate (R06529, EC 6.3.1.10). Catalysed by cobalamin biosynthesis protein CobC: Pput_4043; adenosylcobinamide-phosphate synthase: Pput_4044.
5. Adenosyl cobinamide phosphate <=> Adenosine-GDP-cobinamide. Adenosyl cobinamide phosphate + GTP <=> Adenosine-GDP-cobinamide + Diphosphate (R05222, EC 2.7.7.62). Catalysed by adenosylcobinamide kinase / adenosylcobinamide-phosphate guanylyltransferase: Pput_4041.
6. New starting compound: Dimethylbenzimidazole <=> N1-(5-Phospho-alpha-D-ribosyl)-5,6-dimethylbenzimidazole. Nicotinate D-ribonucleotide + Dimethylbenzimidazole <=> Nicotinate + N1-(5-Phospho-alpha-D-ribosyl)-5,6-dimethylbenzimidazole + H+ (R04148, EC 2.4.2.21). Catalysed by nicotinate-nucleotide--dimethylbenzimidazole phosphoribosyltransferase: Pput_4040.
7. N1-(5-Phospho-alpha-D-ribosyl)-5,6-dimethylbenzimidazole <=> alpha-Ribazole. N1-(5-Phospho-alpha-D-ribosyl)-5,6-dimethylbenzimidazole + H2O <=> alpha-Ribazole + Orthophosphate (R04594, EC 3.1.3.73). Catalysed by alpha-ribazole phosphatase: Pput_4039.
8. Adenosine-GDP-cobinamide + alpha-Ribazole <=> Cobamide coenzyme. Cobamide coenzyme + GMP <=> Adenosine-GDP-cobinamide + alpha-Ribazole (R05223, EC 2.7.8.26). Catalysed by adenosylcobinamide-GDP ribazoletransferase: Pput_4038.

Methylcitrate cycle (module M00982, complete in this genome):
1. Oxaloacetate + Propanoyl-CoA <=> 2-Methylcitrate. 2-Methylcitrate + CoA <=> Propanoyl-CoA + Oxaloacetate + H2O (R00931, EC 2.3.3.5). Catalysed by 2-methylcitrate synthase: Pput_3435.
2. 2-Methylcitrate <=> 2-Methyl-trans-aconitate. 2-Methylcitrate <=> 2-Methyl-trans-aconitate + H2O (R11263, EC 4.2.1.117). Catalysed by 2-methylcitrate dehydratase (2-methyl-trans-aconitate forming): Pput_3434.
3. 2-Methyl-trans-aconitate <=> (Z)-But-2-ene-1,2,3-tricarboxylate (R11264, EC 5.3.3.-). Catalysed by 2-methylaconitate isomerase: Pput_3433.
- Alternative to steps 2-3: 2-Methylcitrate <=> (Z)-But-2-ene-1,2,3-tricarboxylate. 2-Methylcitrate <=> (Z)-But-2-ene-1,2,3-tricarboxylate + H2O (R04424, EC 4.2.1.79). Catalysed by 2-methylcitrate dehydratase: Pput_3432.
4. (Z)-But-2-ene-1,2,3-tricarboxylate <=> (2S,3R)-3-Hydroxybutane-1,2,3-tricarboxylate. (2S,3R)-3-Hydroxybutane-1,2,3-tricarboxylate <=> (Z)-But-2-ene-1,2,3-tricarboxylate + H2O (R04425, EC 4.2.1.99). Catalysed by aconitate hydratase 2 / 2-methylisocitrate dehydratase: Pput_3431; aconitate hydratase A / 2-methylisocitrate dehydratase: Pput_3627.
5. (2S,3R)-3-Hydroxybutane-1,2,3-tricarboxylate <=> Succinate. (2S,3R)-3-Hydroxybutane-1,2,3-tricarboxylate <=> Pyruvate + Succinate (R00409, EC 4.1.3.30). Catalysed by isocitrate/methylisocitrate lyase: Pput_1748; methylisocitrate lyase: Pput_3436.
6. Succinate <=> Fumarate. Reaction R02164 (Pput_1663, Pput_1664, Pput_1661, Pput_1662), as in step 8 of module M00009.
7. Fumarate <=> (S)-Malate. Reaction R01082 (Pput_0936, Pput_0984, Pput_3959), as in step 9 of module M00009.
8. (S)-Malate <=> Oxaloacetate. Reaction R00342 (Pput_0687), as in step 10 of module M00009. Alternatively: Reaction R00361 (Pput_0779, Pput_1279, Pput_2767), as in step 10 of module M00009.

Riboflavin biosynthesis, plants and bacteria, GTP => riboflavin/FMN/FAD (module M00125, complete in this genome):
1. GTP <=> 2,5-Diamino-6-(5-phospho-D-ribosylamino)pyrimidin-4(3H)-one. GTP + 4 H2O <=> Formate + 2,5-Diamino-6-(5-phospho-D-ribosylamino)pyrimidin-4(3H)-one + 2 Orthophosphate (R00425, EC 3.5.4.25). Catalysed by GTP cyclohydrolase II: Pput_0557; 3,4-dihydroxy 2-butanone 4-phosphate synthase / GTP cyclohydrolase II: Pput_0551, Pput_1956.
2. 2,5-Diamino-6-(5-phospho-D-ribosylamino)pyrimidin-4(3H)-one <=> 5-Amino-6-(5'-phosphoribosylamino)uracil. 2,5-Diamino-6-(5-phospho-D-ribosylamino)pyrimidin-4(3H)-one + H2O <=> 5-Amino-6-(5'-phosphoribosylamino)uracil + Ammonia (R03459, EC 3.5.4.26). Catalysed by diaminohydroxyphosphoribosylaminopyrimidine deaminase / 5-amino-6-(5-phosphoribosylamino)uracil reductase: Pput_0549.
3. 5-Amino-6-(5'-phosphoribosylamino)uracil <=> 5-Amino-6-(5'-phospho-D-ribitylamino)uracil. 5-Amino-6-(5'-phospho-D-ribitylamino)uracil + NADP+ <=> 5-Amino-6-(5'-phosphoribosylamino)uracil + NADPH + H+ (R03458, EC 1.1.1.193). Catalysed by diaminohydroxyphosphoribosylaminopyrimidine deaminase / 5-amino-6-(5-phosphoribosylamino)uracil reductase: Pput_0549.
4. 5-Amino-6-(5'-phospho-D-ribitylamino)uracil <=> 5-Amino-6-(1-D-ribitylamino)uracil. 5-Amino-6-(5'-phospho-D-ribitylamino)uracil + H2O <=> 5-Amino-6-(1-D-ribitylamino)uracil + Orthophosphate (R07280, EC 3.1.3.104). Catalysed by FMN hydrolase / 5-amino-6-(5-phospho-D-ribitylamino)uracil phosphatase: Pput_5140.
5. New starting compound: D-Ribulose 5-phosphate <=> L-3,4-Dihydroxybutan-2-one 4-phosphate. D-Ribulose 5-phosphate <=> L-3,4-Dihydroxybutan-2-one 4-phosphate + Formate (R07281, EC 4.1.99.12). Catalysed by 3,4-dihydroxy 2-butanone 4-phosphate synthase: Pput_0564; 3,4-dihydroxy 2-butanone 4-phosphate synthase / GTP cyclohydrolase II: Pput_0551, Pput_1956.
6. 5-Amino-6-(1-D-ribitylamino)uracil + L-3,4-Dihydroxybutan-2-one 4-phosphate <=> 6,7-Dimethyl-8-(D-ribityl)lumazine. 5-Amino-6-(1-D-ribitylamino)uracil + L-3,4-Dihydroxybutan-2-one 4-phosphate <=> 6,7-Dimethyl-8-(D-ribityl)lumazine + 2 H2O + Orthophosphate (R04457, EC 2.5.1.78). Catalysed by 6,7-dimethyl-8-ribityllumazine synthase: Pput_0552.
7. 6,7-Dimethyl-8-(D-ribityl)lumazine <=> Riboflavin. 2 6,7-Dimethyl-8-(D-ribityl)lumazine <=> Riboflavin + 5-Amino-6-(1-D-ribitylamino)uracil (R00066, EC 2.5.1.9). Catalysed by riboflavin synthase: Pput_0550, Pput_2775.
8. Riboflavin <=> FMN. ATP + Riboflavin <=> ADP + FMN (R00549, EC 2.7.1.26). Catalysed by riboflavin kinase / FMN adenylyltransferase: Pput_0643.
9. FMN <=> FAD. ATP + FMN <=> Diphosphate + FAD (R00161, EC 2.7.7.2). Catalysed by riboflavin kinase / FMN adenylyltransferase: Pput_0643.

Leucine degradation, leucine => acetoacetate + acetyl-CoA (module M00036, complete in this genome):
1. L-Leucine <=> 4-Methyl-2-oxopentanoate. L-Leucine + 2-Oxoglutarate <=> 4-Methyl-2-oxopentanoate + L-Glutamate (R01090, EC 2.6.1.42). Catalysed by branched-chain amino acid aminotransferase: Pput_2264.
2. 4-Methyl-2-oxopentanoate + Enzyme N6-(lipoyl)lysine => [Dihydrolipoyllysine-residue (2-methylpropanoyl)transferase] S-(3-methylbutanoyl)dihydrolipoyllysine. 4-Methyl-2-oxopentanoate + Thiamin diphosphate <=> 3-Methyl-1-hydroxybutyl-ThPP + CO2 (R07601, EC 1.2.4.4). Catalysed by 2-oxoisovalerate dehydrogenase E1 component subunit alpha: Pput_1453; 2-oxoisovalerate dehydrogenase E1 component subunit beta: Pput_1452. Then: 3-Methyl-1-hydroxybutyl-ThPP + Enzyme N6-(lipoyl)lysine <=> [Dihydrolipoyllysine-residue (2-methylpropanoyl)transferase] S-(3-methylbutanoyl)dihydrolipoyllysine + Thiamin diphosphate (R07602, EC 1.2.4.4). Catalysed by 2-oxoisovalerate dehydrogenase E1 component subunit alpha: Pput_1453; 2-oxoisovalerate dehydrogenase E1 component subunit beta: Pput_1452.
3. [Dihydrolipoyllysine-residue (2-methylpropanoyl)transferase] S-(3-methylbutanoyl)dihydrolipoyllysine <=> 3-Methylbutanoyl-CoA + Enzyme N6-(dihydrolipoyl)lysine. 3-Methylbutanoyl-CoA + Enzyme N6-(dihydrolipoyl)lysine <=> CoA + [Dihydrolipoyllysine-residue (2-methylpropanoyl)transferase] S-(3-methylbutanoyl)dihydrolipoyllysine (R04097, EC 2.3.1.168). Catalysed by 2-oxoisovalerate dehydrogenase E2 component (dihydrolipoyl transacylase): Pput_1451.
4. Enzyme N6-(dihydrolipoyl)lysine <=> Enzyme N6-(lipoyl)lysine. Reaction R07618 (Pput_1450, Pput_1667, Pput_5274), as in step 6 of module M00009.
5. From the product of step 3: 3-Methylbutanoyl-CoA <=> 3-Methylcrotonyl-CoA. 3-Methylbutanoyl-CoA + FAD <=> 3-Methylcrotonyl-CoA + FADH2 (R04095, EC 1.3.8.4, 1.3.8.7). Catalysed by acyl-CoA dehydrogenase: Pput_2038, Pput_3258; isovaleryl-CoA dehydrogenase: Pput_1777.
6. 3-Methylcrotonyl-CoA <=> 3-Methylglutaconyl-CoA. ATP + 3-Methylcrotonyl-CoA + HCO3- <=> ADP + Orthophosphate + 3-Methylglutaconyl-CoA (R04138, EC 6.4.1.4). Catalysed by 3-methylcrotonyl-CoA carboxylase alpha subunit: Pput_1774; 3-methylcrotonyl-CoA carboxylase beta subunit: Pput_1776.
7. 3-Methylglutaconyl-CoA <=> (S)-3-Hydroxy-3-methylglutaryl-CoA. (S)-3-Hydroxy-3-methylglutaryl-CoA <=> 3-Methylglutaconyl-CoA + H2O (R02085, EC 4.2.1.18). Catalysed by methylglutaconyl-CoA hydratase: Pput_1775.
8. (S)-3-Hydroxy-3-methylglutaryl-CoA <=> Acetoacetate. (S)-3-Hydroxy-3-methylglutaryl-CoA <=> Acetyl-CoA + Acetoacetate (R01360, EC 4.1.3.4). Catalysed by hydroxymethylglutaryl-CoA lyase: Pput_2234, Pput_3074, Pput_5024.

Ubiquinone biosynthesis, prokaryotes, chorismate (+ polyprenyl-PP) => ubiquinol (module M00117, complete in this genome):
1. Chorismate <=> 4-Hydroxybenzoate. 4-Hydroxybenzoate + Pyruvate <=> Chorismate (R01302, EC 4.1.3.40). Catalysed by chorismate lyase: Pput_5225.
2. 4-Hydroxybenzoate + all-trans-Polyprenyl diphosphate <=> 4-Hydroxy-3-polyprenylbenzoate. all-trans-Polyprenyl diphosphate + 4-Hydroxybenzoate <=> 4-Hydroxy-3-polyprenylbenzoate + Diphosphate (R05000, EC 2.5.1.39). Catalysed by 4-hydroxybenzoate polyprenyltransferase: Pput_5226.
3. 4-Hydroxy-3-polyprenylbenzoate <=> 2-Polyprenylphenol. 2-Polyprenylphenol + CO2 <=> 4-Hydroxy-3-polyprenylbenzoate (R04985, EC 4.1.1.98). Catalysed by 4-hydroxy-3-polyprenylbenzoate decarboxylase: Pput_5122; flavin prenyltransferase: Pput_0587.
4. 2-Polyprenylphenol <=> 2-Polyprenyl-6-hydroxyphenol. 2-Polyprenylphenol + NADPH + H+ + Oxygen <=> 2-Polyprenyl-6-hydroxyphenol + NADP+ + H2O (R08768, EC 1.14.13.240). Catalysed by 2-polyprenylphenol 6-hydroxylase: Pput_5104.
5. 2-Polyprenyl-6-hydroxyphenol <=> 2-Polyprenyl-6-methoxyphenol. 2-Polyprenyl-6-hydroxyphenol + S-Adenosyl-L-methionine <=> 2-Polyprenyl-6-methoxyphenol + S-Adenosyl-L-homocysteine (R08769, EC 2.1.1.222). Catalysed by 2-polyprenyl-6-hydroxyphenyl methylase / 3-demethylubiquinone-9 3-methyltransferase: Pput_3949.
6. 2-Polyprenyl-6-methoxyphenol <=> 2-Methoxy-6-all-trans-polyprenyl-1,4-benzoquinol. 2-Polyprenyl-6-methoxyphenol + Oxygen <=> 2-Methoxy-6-all-trans-polyprenyl-1,4-benzoquinol + H2O (R12658, EC 1.14.13.-). Catalysed by 2-octaprenyl-6-methoxyphenol hydroxylase: Pput_5106.
7. 2-Methoxy-6-all-trans-polyprenyl-1,4-benzoquinol <=> 5-Methoxy-2-methyl-3-(all-trans-polyprenyl)benzene-1,4-diol. S-Adenosyl-L-methionine + 2-Methoxy-6-all-trans-polyprenyl-1,4-benzoquinol <=> S-Adenosyl-L-homocysteine + 5-Methoxy-2-methyl-3-(all-trans-polyprenyl)benzene-1,4-diol (R09737, EC 2.1.1.201). Catalysed by demethylmenaquinone methyltransferase / 2-methoxy-6-polyprenyl-1,4-benzoquinol methylase: Pput_4885.
8. 5-Methoxy-2-methyl-3-(all-trans-polyprenyl)benzene-1,4-diol <=> 3-Demethylubiquinol. 5-Methoxy-2-methyl-3-(all-trans-polyprenyl)benzene-1,4-diol + Reduced acceptor + Oxygen <=> 3-Demethylubiquinol + Acceptor + H2O (R12067, EC 1.14.99.60). Catalysed by 3-demethoxyubiquinol 3-hydroxylase: Pput_0460.
9. 3-Demethylubiquinol <=> Ubiquinol. S-Adenosyl-L-methionine + 3-Demethylubiquinol <=> S-Adenosyl-L-homocysteine + Ubiquinol (R12657, EC 2.1.1.64). Catalysed by 2-polyprenyl-6-hydroxyphenyl methylase / 3-demethylubiquinone-9 3-methyltransferase: Pput_3949.

Lysine degradation, bacteria, L-lysine => D-lysine => succinate (module M00960, complete in this genome):
1. L-Lysine <=> D-Lysine (R00460, EC 5.1.1.10). Catalysed by amino-acid racemase: Pput_2041.
2. D-Lysine <=> 6-Amino-2-oxohexanoate (R13034). Catalysed by D-lysine oxidase: Pput_2176.
3. 6-Amino-2-oxohexanoate <=> Delta1-Piperideine-2-carboxylate. 6-Amino-2-oxohexanoate <=> Delta1-Piperideine-2-carboxylate + H2O (R04175). Non-enzymatic.
4. Delta1-Piperideine-2-carboxylate <=> L-Pipecolate. L-Pipecolate + NADP+ <=> Delta1-Piperideine-2-carboxylate + NADPH + H+ (R02203, EC 1.5.1.21). Catalysed by delta1-piperideine-2-carboxylate reductase: Pput_2181.
5. L-Pipecolate <=> (S)-2,3,4,5-Tetrahydropyridine-2-carboxylate. (S)-2,3,4,5-Tetrahydropyridine-2-carboxylate <=> L-Pipecolate (R08414). Catalysed by L-pipecolate oxidase: Pput_5167.
6. (S)-2,3,4,5-Tetrahydropyridine-2-carboxylate <=> L-2-Aminoadipate 6-semialdehyde. Reaction R02317. No gene is listed for this step.
7. L-2-Aminoadipate 6-semialdehyde <=> L-2-Aminoadipate (R13037). Catalysed by L-aminoadipate-semialdehyde dehydrogenase: Pput_5168.
8. L-2-Aminoadipate <=> 2-Oxoadipate. L-2-Aminoadipate + 2-Oxoglutarate <=> 2-Oxoadipate + L-Glutamate (R01939, EC 2.6.1.39). Catalysed by 2-aminoadipate transaminase: Pput_1987; 2-aminoadipate transaminase: Pput_1756.
9. 2-Oxoadipate <=> (R)-2-Hydroxyglutarate. 2-Oxoadipate + Oxygen <=> (R)-2-Hydroxyglutarate + CO2 (R13011, EC 1.13.11.93). Catalysed by 2-oxoadipate dioxygenase/decarboxylase: Pput_5170.
10. (R)-2-Hydroxyglutarate <=> 2-Oxoglutarate (R13036, EC 1.1.-.-). Catalysed by (R)-2-hydroxyglutarate dehydrogenase: Pput_1419.
11. 2-Oxoglutarate <=> Succinate. Reaction R12216 (Pput_2782), as in step 5 of module M00957.

Deoxyribonucleotide biosynthesis, ADP/GDP/CDP/UDP => dATP/dGTP/dCTP/dUTP (module M00053, complete in this genome):
1. ADP <=> dADP. dADP + Thioredoxin disulfide + H2O <=> Thioredoxin + ADP (R02017, EC 1.17.4.1). Catalysed by ribonucleoside-diphosphate reductase alpha chain: Pput_1210; ribonucleoside-diphosphate reductase beta chain: Pput_1209.
2. dADP <=> dATP. ATP + dADP <=> ADP + dATP (R01137, EC 2.7.4.6). Catalysed by nucleoside-diphosphate kinase: Pput_0879.
3. New starting compound: GDP <=> dGDP. dGDP + Thioredoxin disulfide + H2O <=> GDP + Thioredoxin (R02019, EC 1.17.4.1). Catalysed by ribonucleoside-diphosphate reductase alpha chain: Pput_1210; ribonucleoside-diphosphate reductase beta chain: Pput_1209.
4. dGDP <=> dGTP. ATP + dGDP <=> ADP + dGTP (R01857, EC 2.7.4.6). Catalysed by nucleoside-diphosphate kinase: Pput_0879.
5. New starting compound: CDP <=> dCDP. dCDP + Thioredoxin disulfide + H2O <=> Thioredoxin + CDP (R02024, EC 1.17.4.1). Catalysed by ribonucleoside-diphosphate reductase alpha chain: Pput_1210; ribonucleoside-diphosphate reductase beta chain: Pput_1209.
6. dCDP <=> dCTP. ATP + dCDP <=> ADP + dCTP (R02326, EC 2.7.4.6). Catalysed by nucleoside-diphosphate kinase: Pput_0879.
7. New starting compound: UDP <=> dUDP. dUDP + Thioredoxin disulfide + H2O <=> Thioredoxin + UDP (R02018, EC 1.17.4.1). Catalysed by ribonucleoside-diphosphate reductase alpha chain: Pput_1210; ribonucleoside-diphosphate reductase beta chain: Pput_1209.
8. dUDP <=> dUTP. ATP + dUDP <=> ADP + dUTP (R02331, EC 2.7.4.6). Catalysed by nucleoside-diphosphate kinase: Pput_0879.
